One subsystem of results_no_weight_file (opencobra/cobratoolbox), a genome-scale metabolic model of Escherichia coli str. K-12 substr. MG1655: 186 reactions.
The model file names no subsystems; reactions are grouped by the subsystem or pathway that their identifiers have in BiGG, VMH, KEGG or MetaCyc, so a group may be only a fragment of its pathway.

1. Perillyl-alcohol:NAD+ oxidoreductase
   NAD+ + Perillyl alcohol ⇌ H+ + NADH + Perillyl aldehyde  (cytosol)

2. Aldehyde:NAD+ oxidoreductase
   H2O + NAD+ + Perillyl aldehyde ⇌ H+ + NADH + Perillic acid  (cytosol)

3. perillic acid:CoA ligase (ADP-forming)
   ATP C10H12N5O13P3 + CoA + Perillic acid ⇌ ADP C10H12N5O10P2 + H2O + Phosphate + Perillyl-CoA  (cytosol)

4. perillic acid:CoA ligase (AMP-forming)
   ATP C10H12N5O13P3 + CoA + Perillic acid ⇌ AMP C10H12N5O7P + H2O + Diphosphate + Perillyl-CoA  (cytosol)

5. 2-hydroxy-4-isopropenylcyclohexane-1-carboxyl-CoA hydro-lyase
   H2O + Perillyl-CoA ⇌ 2-Hydroxy-4-isopropenylcyclohexane-1-carboxyl-CoA  (cytosol)

6. rxn07103
   A + 2-Hydroxy-4-isopropenylcyclohexane-1-carboxyl-CoA ⇌ AH2 + 4-Isopropenyl-2-oxy-cyclohexanecarboxyl-CoA  (cytosol)

7. Carvone reductase
   AH2 + (+)-(4S)-carvone ⇌ A + (1R,4S)-Iso-dihydrocarvone  (cytosol)

8. rxn07104
   AH2 + Carvol ⇌ A + (1R,4R)-Dihydrocarvone  (cytosol)

9. alpha-Pinene dehydrogenase
   AH2 + (+-)-2-pinene ⇌ H2O + A + Myrtenol  (cytosol)

10. Myrtenol dehydrogenase
   O2 + A + Myrtenol ⇌ 2 H2O + AH2 + Myrtenal  (cytosol)

11. Myrtenal dehydrogenase
   H2O + A + Myrtenal ⇌ AH2 + Myrtenic acid  (cytosol)

12. rxn04242
   NAD+ + (1R,2R,4R)-Dihydrocarveol ⇌ H+ + NADH + (1R,4R)-Dihydrocarvone  (cytosol)

13. rxn04244
   NAD+ + (1R,2S,4R)-Neo-dihydrocarveol ⇌ H+ + NADH + (1R,4R)-Dihydrocarvone  (cytosol)

14. rxn04246
   (1R,4R)-Dihydrocarvone ⇌ (1S,4R)-Iso-dihydrocarvone  (cytosol)

15. rxn04248
   NAD+ + (1S,2S,4R)-Iso-dihydrocarveol ⇌ H+ + NADH + (1S,4R)-Iso-dihydrocarvone  (cytosol)

16. rxn04250
   NAD+ + (1S,2R,4R)-Neoiso-dihydrocarveol ⇌ H+ + NADH + (1S,4R)-Iso-dihydrocarvone  (cytosol)

17. rxn04254
   H+ + NADPH + O2 + (1S,4R)-Iso-dihydrocarvone ⇌ H2O + NADP+ + (3S,6R)-6-Isopropenyl-3-methyl-2-oxo-oxepanone  (cytosol)

18. rxn04257
   H2O + (3S,6R)-6-Isopropenyl-3-methyl-2-oxo-oxepanone ⇌ (5R)-6-Hydroxy-5-isopropenyl-2-methylhexanoate  (cytosol)

19. rxn04252
   H+ + NADPH + O2 + (1R,4R)-Dihydrocarvone ⇌ H2O + NADP+ + (4R,7R)-4-Isopropenyl-7-methyl-2-oxo-oxepanone  (cytosol)

20. rxn04256
   H2O + (4R,7R)-4-Isopropenyl-7-methyl-2-oxo-oxepanone ⇌ (3R)-6-Hydroxy-3-isopropenyl-heptanoate  (cytosol)

21. rxn04260
   (3R)-6-Hydroxy-3-isopropenyl-heptanoate ⇌ (3R)-3-Isopropenyl-6-oxoheptanoate  (cytosol)

22. (3R)-3-isopropenyl-6-oxoheptanoate:CoA ligase (ADP-forming)
   ATP C10H12N5O13P3 + CoA + (3R)-3-Isopropenyl-6-oxoheptanoate ⇌ ADP C10H12N5O10P2 + H2O + Phosphate + (3R)-3-Isopropenyl-6-oxoheptanoyl-CoA  (cytosol)

23. (3R)-3-isopropenyl-6-oxoheptanoate:CoA ligase (AMP-forming)
   ATP C10H12N5O13P3 + CoA + (3R)-3-Isopropenyl-6-oxoheptanoate ⇌ AMP C10H12N5O7P + H2O + Diphosphate + (3R)-3-Isopropenyl-6-oxoheptanoyl-CoA  (cytosol)

24. R09392
   (4R)-7-Hydroxy-4-isopropenyl-7-methyl-2-oxo-oxepanone ⇌ (3R)-3-Isopropenyl-6-oxoheptanoate  (cytosol)

25. rxn04243
   NAD+ + (1R,2R,4S)-Iso-dihydrocarveol ⇌ H+ + NADH + (1R,4S)-Iso-dihydrocarvone  (cytosol)

26. rxn04245
   NAD+ + (1R,2S,4S)- Neoiso-dihydrocarveol ⇌ H+ + NADH + (1R,4S)-Iso-dihydrocarvone  (cytosol)

27. rxn04247
   (1R,4S)-Iso-dihydrocarvone ⇌ (1S,4S)-Dihydrocarvone  (cytosol)

28. rxn04249
   NAD+ + (1S,2S,4S)-Dihydrocarveol ⇌ H+ + NADH + (1S,4S)-Dihydrocarvone  (cytosol)

29. rxn04251
   NAD+ + (1S,2R,4S)-Neo-dihydrocarveol ⇌ H+ + NADH + (1S,4S)-Dihydrocarvone  (cytosol)

30. rxn04255
   H+ + NADPH + O2 + (1S,4S)-Dihydrocarvone ⇌ H2O + NADP+ + (3S,6S)-6-Isopropenyl-3-methyl-2-oxo-oxepanone  (cytosol)

31. rxn04259
   H2O + (3S,6S)-6-Isopropenyl-3-methyl-2-oxo-oxepanone ⇌ (5S)-6-Hydroxy-5-isopropenyl-2-methylhexanoate  (cytosol)

32. rxn04253
   H+ + NADPH + O2 + (1R,4S)-Iso-dihydrocarvone ⇌ H2O + NADP+ + (4S,7R)-4-Isopropenyl-7-methyl-2-oxo-oxepanone  (cytosol)

33. 4-isopropenyl-7-methyloxepan-2-one lactonohydrolase
   H2O + (4S,7R)-4-Isopropenyl-7-methyl-2-oxo-oxepanone ⇌ (3S)-6-Hydroxy-3-isopropenyl-heptanoate  (cytosol)

34. rxn04261
   (3S)-6-Hydroxy-3-isopropenyl-heptanoate ⇌ (3S)-3-Isopropenyl-6-oxoheptanoate  (cytosol)

35. rxn04263
   (3S)-3-Isopropenyl-6-oxoheptanoate ⇌ (3S)-3-Isopropenyl-6-oxoheptanoyl-CoA  (cytosol)

36. R09391
   (3S,6S)-3-isopropenyl-4-hydroxy-hexano-6-lactone ⇌ (3S)-3-Isopropenyl-6-oxoheptanoate  (cytosol)

37. rxn04238
   H2O + 4-Isopropenyl-2-oxy-cyclohexanecarboxyl-CoA ⇌ 3-Isopropenylpimelyl-CoA  (cytosol)

38. rxn04240
   (4R,6R)-cis-Carveol ⇌ Carvol  (cytosol)

39. rxn04241
   (4S,6S)-cis-Carveol ⇌ (+)-(4S)-carvone  (cytosol)

40. (+)-limonene,NADH:oxygen oxidoreductase
   H+ + NADH + O2 + (+)-Limonene ⇌ H2O + NAD+ + Limonene oxide  (cytosol)

41. limonene-1,2-epoxide hydrolase
   H2O + Limonene oxide ⇌ Limonene-1,2-diol  (cytosol)

42. limonene-1,2-diol:(acceptor) 2-oxidoreductase
   NAD+ + Limonene-1,2-diol ⇌ H+ + NADH + (1S,4R)-1-Hydroxy-2-oxolimonene  (cytosol)

43. (1S,4R)-1-hydroxy-2-oxolimonene, NADPH:oxygen oxidoreductase
   H+ + NADPH + O2 + (1S,4R)-1-Hydroxy-2-oxolimonene ⇌ H2O + NADP+ + (4R)-7-Hydroxy-4-isopropenyl-7-methyl-2-oxo-oxepanone  (cytosol)

44. limonene,NADPH:oxygen oxidoreductase
   H+ + NADPH + O2 + (+)-Limonene ⇌ H2O + NADP+ + Limonene oxide  (cytosol)

45. alpha-Pinene monooxygenase
   2 H+ + O2 + 2 e- + (+-)-2-pinene ⇌ H2O + Pinocarveol  (cytosol)

46. Pinocarveol dehydrogenase
   Pinocarveol ⇌ H+ + Pinocarvone  (cytosol)

47. alpha-Pinene monooxygenase
   H+ + NADH + O2 + (+-)-2-pinene ⇌ H2O + NAD+ + Alpha-Pinene-oxide  (cytosol)

48. alpha-Pinene-oxide lyase (decyclizing)
   Alpha-Pinene-oxide ⇌ cis-2-Methyl-5-isopropylhexa-2,5-dienal  (cytosol)

49. cis-2-Methyl-5-isopropylhexa-2,5-dienal dehydrogenase
   H2O + NAD+ + cis-2-Methyl-5-isopropylhexa-2,5-dienal ⇌ H+ + NADH + cis-2-Methyl-5-isopropylhexa-2,5-dienoic acid  (cytosol)

50. cis-2-Methyl-5-isopropylhexa-2,5-dienoate-CoA ligase
   ATP C10H12N5O13P3 + CoA + cis-2-Methyl-5-isopropylhexa-2,5-dienoic acid ⇌ AMP C10H12N5O7P + Diphosphate + Cis-2-Methyl-5-isopropylhexa-2,5-dienoyl-CoA  (cytosol)

51. cis-2-Methyl-5-isopropylhexa-2,5-dienoyl-CoA hydro-lyase
   H2O + Cis-2-Methyl-5-isopropylhexa-2,5-dienoyl-CoA ⇌ 3-Hydroxy-2,6-dimethyl-5-methylene-heptanoyl-CoA  (cytosol)

52. trans-2-Methyl-5-isopropylhexa-2,5-dienoyl-CoA hydro-lyase
   H2O + Trans-2-Methyl-5-isopropylhexa-2,5-dienoyl-CoA ⇌ 3-Hydroxy-2,6-dimethyl-5-methylene-heptanoyl-CoA  (cytosol)

53. 3-Hydroxy-2,6-dimethyl-5-methylene-heptanoyl-CoA dehydrogenase
   NAD+ + 3-Hydroxy-2,6-dimethyl-5-methylene-heptanoyl-CoA ⇌ H+ + NADH + 2,6-Dimethyl-5-methylene-3-oxo-heptanoyl-CoA  (cytosol)

54. 2,6-Dimethyl-5-methylene-3-oxo-heptanoyl-CoA C-acetyltransferase
   CoA + 2,6-Dimethyl-5-methylene-3-oxo-heptanoyl-CoA ⇌ Propanoyl-CoA + 3-Isopropylbut-3-enoyl-CoA  (cytosol)

55. 3-Isopropylbut-3-enoyl-CoA thioesterase
   H2O + 3-Isopropylbut-3-enoyl-CoA ⇌ CoA + 3-Isopropylbut-3-enoic acid  (cytosol)

56. trans-2-Methyl-5-isopropylhexa-2,5-dienal dehydrogenase
   H2O + NAD+ + trans-2-Methyl-5-isopropylhexa-2,5-dienal ⇌ H+ + NADH + trans-2-Methyl-5-isopropylhexa-2,5-dienoic acid  (cytosol)

57. trans-2-Methyl-5-isopropylhexa-2,5-dienoate-CoA ligase
   ATP C10H12N5O13P3 + CoA + trans-2-Methyl-5-isopropylhexa-2,5-dienoic acid ⇌ AMP C10H12N5O7P + Diphosphate + Trans-2-Methyl-5-isopropylhexa-2,5-dienoyl-CoA  (cytosol)

58. (S)-limonene,NADH:oxygen oxidoreductase
   H+ + NADH + O2 + Limonene ⇌ H2O + NAD+ + (4S)-Limonene-1,2-epoxide  (cytosol)

59. limonene-1,2-epoxide hydrolase
   H2O + (4S)-Limonene-1,2-epoxide ⇌ (1R,2R,4S)-1-methyl-4-(prop-1-en-2-yl)cyclohexane-1,2-diol  (cytosol)

60. (1R,2R,4S)-menth-8-ene-1,2-diol:NAD+ 2-oxidoreductase
   NAD+ + (1R,2R,4S)-1-methyl-4-(prop-1-en-2-yl)cyclohexane-1,2-diol ⇌ H+ + NADH + (1R,4S)-1-Hydroxy-2-oxolimonene  (cytosol)

61. (1R,4S)-1-hydroxymenth-8-en-2-one,NADPH:oxygen oxidoreductase
   H+ + NADPH + O2 + (1R,4S)-1-Hydroxy-2-oxolimonene ⇌ H2O + NADP+ + (3S,6S)-3-isopropenyl-4-hydroxy-hexano-6-lactone  (cytosol)

62. (S)-limonene,NADPH:oxygen oxidoreductase
   H+ + NADPH + O2 + Limonene ⇌ H2O + NADP+ + (4S)-Limonene-1,2-epoxide  (cytosol)

63. Perillyl-alcohol:NAD+ oxidoreductase
   NAD+ + Perillyl alcohol ⇌ H+ + NADH + Perillyl aldehyde  (extracellular space)

64. Aldehyde:NAD+ oxidoreductase
   H2O + NAD+ + Perillyl aldehyde ⇌ H+ + NADH + Perillic acid  (extracellular space)

65. perillic acid:CoA ligase (ADP-forming)
   ATP C10H12N5O13P3 + CoA + Perillic acid ⇌ H2O + Phosphate + ADP C10H12N5O10P2 + Perillyl-CoA  (extracellular space)

66. perillic acid:CoA ligase (AMP-forming)
   ATP C10H12N5O13P3 + CoA + Perillic acid ⇌ AMP C10H12N5O7P + H2O + Diphosphate + Perillyl-CoA  (extracellular space)

67. 2-hydroxy-4-isopropenylcyclohexane-1-carboxyl-CoA hydro-lyase
   H2O + Perillyl-CoA ⇌ 2-Hydroxy-4-isopropenylcyclohexane-1-carboxyl-CoA  (extracellular space)

68. rxn07103
   A + 2-Hydroxy-4-isopropenylcyclohexane-1-carboxyl-CoA ⇌ AH2 + 4-Isopropenyl-2-oxy-cyclohexanecarboxyl-CoA  (extracellular space)

69. Carvone reductase
   AH2 + (+)-(4S)-carvone ⇌ A + (1R,4S)-Iso-dihydrocarvone  (extracellular space)

70. rxn07104
   AH2 + Carvol ⇌ A + (1R,4R)-Dihydrocarvone  (extracellular space)

71. alpha-Pinene dehydrogenase
   AH2 + (+-)-2-pinene ⇌ H2O + A + Myrtenol  (extracellular space)

72. Myrtenol dehydrogenase
   O2 + A + Myrtenol ⇌ 2 H2O + AH2 + Myrtenal  (extracellular space)

73. Myrtenal dehydrogenase
   H2O + A + Myrtenal ⇌ AH2 + Myrtenic acid  (extracellular space)

74. rxn04242
   NAD+ + (1R,2R,4R)-Dihydrocarveol ⇌ H+ + NADH + (1R,4R)-Dihydrocarvone  (extracellular space)

75. rxn04244
   NAD+ + (1R,2S,4R)-Neo-dihydrocarveol ⇌ H+ + NADH + (1R,4R)-Dihydrocarvone  (extracellular space)

76. rxn04246
   (1R,4R)-Dihydrocarvone ⇌ (1S,4R)-Iso-dihydrocarvone  (extracellular space)

77. rxn04248
   NAD+ + (1S,2S,4R)-Iso-dihydrocarveol ⇌ H+ + NADH + (1S,4R)-Iso-dihydrocarvone  (extracellular space)

78. rxn04250
   NAD+ + (1S,2R,4R)-Neoiso-dihydrocarveol ⇌ H+ + NADH + (1S,4R)-Iso-dihydrocarvone  (extracellular space)

79. rxn04254
   H+ + O2 + NADPH + (1S,4R)-Iso-dihydrocarvone ⇌ H2O + NADP+ + (3S,6R)-6-Isopropenyl-3-methyl-2-oxo-oxepanone  (extracellular space)

80. rxn04257
   H2O + (3S,6R)-6-Isopropenyl-3-methyl-2-oxo-oxepanone ⇌ (5R)-6-Hydroxy-5-isopropenyl-2-methylhexanoate  (extracellular space)

81. rxn04252
   H+ + O2 + NADPH + (1R,4R)-Dihydrocarvone ⇌ H2O + NADP+ + (4R,7R)-4-Isopropenyl-7-methyl-2-oxo-oxepanone  (extracellular space)

82. rxn04256
   H2O + (4R,7R)-4-Isopropenyl-7-methyl-2-oxo-oxepanone ⇌ (3R)-6-Hydroxy-3-isopropenyl-heptanoate  (extracellular space)

83. rxn04260
   (3R)-6-Hydroxy-3-isopropenyl-heptanoate ⇌ (3R)-3-Isopropenyl-6-oxoheptanoate  (extracellular space)

84. (3R)-3-isopropenyl-6-oxoheptanoate:CoA ligase (ADP-forming)
   ATP C10H12N5O13P3 + CoA + (3R)-3-Isopropenyl-6-oxoheptanoate ⇌ H2O + Phosphate + ADP C10H12N5O10P2 + (3R)-3-Isopropenyl-6-oxoheptanoyl-CoA  (extracellular space)

85. (3R)-3-isopropenyl-6-oxoheptanoate:CoA ligase (AMP-forming)
   ATP C10H12N5O13P3 + CoA + (3R)-3-Isopropenyl-6-oxoheptanoate ⇌ AMP C10H12N5O7P + H2O + Diphosphate + (3R)-3-Isopropenyl-6-oxoheptanoyl-CoA  (extracellular space)

86. R09392
   (4R)-7-Hydroxy-4-isopropenyl-7-methyl-2-oxo-oxepanone ⇌ (3R)-3-Isopropenyl-6-oxoheptanoate  (extracellular space)

87. rxn04243
   NAD+ + (1R,2R,4S)-Iso-dihydrocarveol ⇌ H+ + NADH + (1R,4S)-Iso-dihydrocarvone  (extracellular space)

88. rxn04245
   NAD+ + (1R,2S,4S)- Neoiso-dihydrocarveol ⇌ H+ + NADH + (1R,4S)-Iso-dihydrocarvone  (extracellular space)

89. rxn04247
   (1R,4S)-Iso-dihydrocarvone ⇌ (1S,4S)-Dihydrocarvone  (extracellular space)

90. rxn04249
   NAD+ + (1S,2S,4S)-Dihydrocarveol ⇌ H+ + NADH + (1S,4S)-Dihydrocarvone  (extracellular space)

91. rxn04251
   NAD+ + (1S,2R,4S)-Neo-dihydrocarveol ⇌ H+ + NADH + (1S,4S)-Dihydrocarvone  (extracellular space)

92. rxn04255
   H+ + O2 + NADPH + (1S,4S)-Dihydrocarvone ⇌ H2O + NADP+ + (3S,6S)-6-Isopropenyl-3-methyl-2-oxo-oxepanone  (extracellular space)

93. rxn04259
   H2O + (3S,6S)-6-Isopropenyl-3-methyl-2-oxo-oxepanone ⇌ (5S)-6-Hydroxy-5-isopropenyl-2-methylhexanoate  (extracellular space)

94. rxn04253
   H+ + O2 + NADPH + (1R,4S)-Iso-dihydrocarvone ⇌ H2O + NADP+ + (4S,7R)-4-Isopropenyl-7-methyl-2-oxo-oxepanone  (extracellular space)

95. 4-isopropenyl-7-methyloxepan-2-one lactonohydrolase
   H2O + (4S,7R)-4-Isopropenyl-7-methyl-2-oxo-oxepanone ⇌ (3S)-6-Hydroxy-3-isopropenyl-heptanoate  (extracellular space)

96. rxn04261
   (3S)-6-Hydroxy-3-isopropenyl-heptanoate ⇌ (3S)-3-Isopropenyl-6-oxoheptanoate  (extracellular space)

97. rxn04263
   (3S)-3-Isopropenyl-6-oxoheptanoate ⇌ (3S)-3-Isopropenyl-6-oxoheptanoyl-CoA  (extracellular space)

98. R09391
   (3S,6S)-3-isopropenyl-4-hydroxy-hexano-6-lactone ⇌ (3S)-3-Isopropenyl-6-oxoheptanoate  (extracellular space)

99. rxn04238
   H2O + 4-Isopropenyl-2-oxy-cyclohexanecarboxyl-CoA ⇌ 3-Isopropenylpimelyl-CoA  (extracellular space)

100. rxn04240
   (4R,6R)-cis-Carveol ⇌ Carvol  (extracellular space)

101. rxn04241
   (4S,6S)-cis-Carveol ⇌ (+)-(4S)-carvone  (extracellular space)

102. (+)-limonene,NADH:oxygen oxidoreductase
   H+ + O2 + NADH + (+)-Limonene ⇌ H2O + NAD+ + Limonene oxide  (extracellular space)

103. limonene-1,2-epoxide hydrolase
   H2O + Limonene oxide ⇌ Limonene-1,2-diol  (extracellular space)

104. limonene-1,2-diol:(acceptor) 2-oxidoreductase
   NAD+ + Limonene-1,2-diol ⇌ H+ + NADH + (1S,4R)-1-Hydroxy-2-oxolimonene  (extracellular space)

105. (1S,4R)-1-hydroxy-2-oxolimonene, NADPH:oxygen oxidoreductase
   H+ + O2 + NADPH + (1S,4R)-1-Hydroxy-2-oxolimonene ⇌ H2O + NADP+ + (4R)-7-Hydroxy-4-isopropenyl-7-methyl-2-oxo-oxepanone  (extracellular space)

106. limonene,NADPH:oxygen oxidoreductase
   H+ + O2 + NADPH + (+)-Limonene ⇌ H2O + NADP+ + Limonene oxide  (extracellular space)

107. alpha-Pinene monooxygenase
   2 H+ + O2 + 2 e- + (+-)-2-pinene ⇌ H2O + Pinocarveol  (extracellular space)

108. Pinocarveol dehydrogenase
   Pinocarveol ⇌ H+ + Pinocarvone  (extracellular space)

109. alpha-Pinene monooxygenase
   H+ + O2 + NADH + (+-)-2-pinene ⇌ H2O + NAD+ + Alpha-Pinene-oxide  (extracellular space)

110. alpha-Pinene-oxide lyase (decyclizing)
   Alpha-Pinene-oxide ⇌ cis-2-Methyl-5-isopropylhexa-2,5-dienal  (extracellular space)

111. cis-2-Methyl-5-isopropylhexa-2,5-dienal dehydrogenase
   H2O + NAD+ + cis-2-Methyl-5-isopropylhexa-2,5-dienal ⇌ H+ + NADH + cis-2-Methyl-5-isopropylhexa-2,5-dienoic acid  (extracellular space)

112. cis-2-Methyl-5-isopropylhexa-2,5-dienoate-CoA ligase
   ATP C10H12N5O13P3 + CoA + cis-2-Methyl-5-isopropylhexa-2,5-dienoic acid ⇌ AMP C10H12N5O7P + Diphosphate + Cis-2-Methyl-5-isopropylhexa-2,5-dienoyl-CoA  (extracellular space)

113. cis-2-Methyl-5-isopropylhexa-2,5-dienoyl-CoA hydro-lyase
   H2O + Cis-2-Methyl-5-isopropylhexa-2,5-dienoyl-CoA ⇌ 3-Hydroxy-2,6-dimethyl-5-methylene-heptanoyl-CoA  (extracellular space)

114. trans-2-Methyl-5-isopropylhexa-2,5-dienoyl-CoA hydro-lyase
   H2O + Trans-2-Methyl-5-isopropylhexa-2,5-dienoyl-CoA ⇌ 3-Hydroxy-2,6-dimethyl-5-methylene-heptanoyl-CoA  (extracellular space)

115. 3-Hydroxy-2,6-dimethyl-5-methylene-heptanoyl-CoA dehydrogenase
   NAD+ + 3-Hydroxy-2,6-dimethyl-5-methylene-heptanoyl-CoA ⇌ H+ + NADH + 2,6-Dimethyl-5-methylene-3-oxo-heptanoyl-CoA  (extracellular space)

116. 2,6-Dimethyl-5-methylene-3-oxo-heptanoyl-CoA C-acetyltransferase
   CoA + 2,6-Dimethyl-5-methylene-3-oxo-heptanoyl-CoA ⇌ Propanoyl-CoA + 3-Isopropylbut-3-enoyl-CoA  (extracellular space)

117. 3-Isopropylbut-3-enoyl-CoA thioesterase
   H2O + 3-Isopropylbut-3-enoyl-CoA ⇌ CoA + 3-Isopropylbut-3-enoic acid  (extracellular space)

118. trans-2-Methyl-5-isopropylhexa-2,5-dienal dehydrogenase
   H2O + NAD+ + trans-2-Methyl-5-isopropylhexa-2,5-dienal ⇌ H+ + NADH + trans-2-Methyl-5-isopropylhexa-2,5-dienoic acid  (extracellular space)

119. trans-2-Methyl-5-isopropylhexa-2,5-dienoate-CoA ligase
   ATP C10H12N5O13P3 + CoA + trans-2-Methyl-5-isopropylhexa-2,5-dienoic acid ⇌ AMP C10H12N5O7P + Diphosphate + Trans-2-Methyl-5-isopropylhexa-2,5-dienoyl-CoA  (extracellular space)

120. (S)-limonene,NADH:oxygen oxidoreductase
   H+ + O2 + NADH + Limonene ⇌ H2O + NAD+ + (4S)-Limonene-1,2-epoxide  (extracellular space)

121. limonene-1,2-epoxide hydrolase
   H2O + (4S)-Limonene-1,2-epoxide ⇌ (1R,2R,4S)-1-methyl-4-(prop-1-en-2-yl)cyclohexane-1,2-diol  (extracellular space)

122. (1R,2R,4S)-menth-8-ene-1,2-diol:NAD+ 2-oxidoreductase
   NAD+ + (1R,2R,4S)-1-methyl-4-(prop-1-en-2-yl)cyclohexane-1,2-diol ⇌ H+ + NADH + (1R,4S)-1-Hydroxy-2-oxolimonene  (extracellular space)

123. (1R,4S)-1-hydroxymenth-8-en-2-one,NADPH:oxygen oxidoreductase
   H+ + O2 + NADPH + (1R,4S)-1-Hydroxy-2-oxolimonene ⇌ H2O + NADP+ + (3S,6S)-3-isopropenyl-4-hydroxy-hexano-6-lactone  (extracellular space)

124. (S)-limonene,NADPH:oxygen oxidoreductase
   H+ + O2 + NADPH + Limonene ⇌ H2O + NADP+ + (4S)-Limonene-1,2-epoxide  (extracellular space)

125. Perillyl-alcohol:NAD+ oxidoreductase
   NAD+ + Perillyl alcohol ⇌ H+ + NADH + Perillyl aldehyde  (periplasm)

126. Aldehyde:NAD+ oxidoreductase
   H2O + NAD+ + Perillyl aldehyde ⇌ H+ + NADH + Perillic acid  (periplasm)

127. perillic acid:CoA ligase (ADP-forming)
   ATP C10H12N5O13P3 + CoA + Perillic acid ⇌ H2O + Phosphate + ADP C10H12N5O10P2 + Perillyl-CoA  (periplasm)

128. perillic acid:CoA ligase (AMP-forming)
   ATP C10H12N5O13P3 + CoA + Perillic acid ⇌ AMP C10H12N5O7P + H2O + Diphosphate + Perillyl-CoA  (periplasm)

129. 2-hydroxy-4-isopropenylcyclohexane-1-carboxyl-CoA hydro-lyase
   H2O + Perillyl-CoA ⇌ 2-Hydroxy-4-isopropenylcyclohexane-1-carboxyl-CoA  (periplasm)

130. rxn07103
   A + 2-Hydroxy-4-isopropenylcyclohexane-1-carboxyl-CoA ⇌ AH2 + 4-Isopropenyl-2-oxy-cyclohexanecarboxyl-CoA  (periplasm)

131. Carvone reductase
   AH2 + (+)-(4S)-carvone ⇌ A + (1R,4S)-Iso-dihydrocarvone  (periplasm)

132. rxn07104
   AH2 + Carvol ⇌ A + (1R,4R)-Dihydrocarvone  (periplasm)

133. alpha-Pinene dehydrogenase
   AH2 + (+-)-2-pinene ⇌ H2O + A + Myrtenol  (periplasm)

134. Myrtenol dehydrogenase
   O2 + A + Myrtenol ⇌ 2 H2O + AH2 + Myrtenal  (periplasm)

135. Myrtenal dehydrogenase
   H2O + A + Myrtenal ⇌ AH2 + Myrtenic acid  (periplasm)

136. rxn04242
   NAD+ + (1R,2R,4R)-Dihydrocarveol ⇌ H+ + NADH + (1R,4R)-Dihydrocarvone  (periplasm)

137. rxn04244
   NAD+ + (1R,2S,4R)-Neo-dihydrocarveol ⇌ H+ + NADH + (1R,4R)-Dihydrocarvone  (periplasm)

138. rxn04246
   (1R,4R)-Dihydrocarvone ⇌ (1S,4R)-Iso-dihydrocarvone  (periplasm)

139. rxn04248
   NAD+ + (1S,2S,4R)-Iso-dihydrocarveol ⇌ H+ + NADH + (1S,4R)-Iso-dihydrocarvone  (periplasm)

140. rxn04250
   NAD+ + (1S,2R,4R)-Neoiso-dihydrocarveol ⇌ H+ + NADH + (1S,4R)-Iso-dihydrocarvone  (periplasm)

141. rxn04254
   H+ + O2 + NADPH + (1S,4R)-Iso-dihydrocarvone ⇌ H2O + NADP+ + (3S,6R)-6-Isopropenyl-3-methyl-2-oxo-oxepanone  (periplasm)

142. rxn04257
   H2O + (3S,6R)-6-Isopropenyl-3-methyl-2-oxo-oxepanone ⇌ (5R)-6-Hydroxy-5-isopropenyl-2-methylhexanoate  (periplasm)

143. rxn04252
   H+ + O2 + NADPH + (1R,4R)-Dihydrocarvone ⇌ H2O + NADP+ + (4R,7R)-4-Isopropenyl-7-methyl-2-oxo-oxepanone  (periplasm)

144. rxn04256
   H2O + (4R,7R)-4-Isopropenyl-7-methyl-2-oxo-oxepanone ⇌ (3R)-6-Hydroxy-3-isopropenyl-heptanoate  (periplasm)

145. rxn04260
   (3R)-6-Hydroxy-3-isopropenyl-heptanoate ⇌ (3R)-3-Isopropenyl-6-oxoheptanoate  (periplasm)

146. (3R)-3-isopropenyl-6-oxoheptanoate:CoA ligase (ADP-forming)
   ATP C10H12N5O13P3 + CoA + (3R)-3-Isopropenyl-6-oxoheptanoate ⇌ H2O + Phosphate + ADP C10H12N5O10P2 + (3R)-3-Isopropenyl-6-oxoheptanoyl-CoA  (periplasm)

147. (3R)-3-isopropenyl-6-oxoheptanoate:CoA ligase (AMP-forming)
   ATP C10H12N5O13P3 + CoA + (3R)-3-Isopropenyl-6-oxoheptanoate ⇌ AMP C10H12N5O7P + H2O + Diphosphate + (3R)-3-Isopropenyl-6-oxoheptanoyl-CoA  (periplasm)

148. R09392
   (4R)-7-Hydroxy-4-isopropenyl-7-methyl-2-oxo-oxepanone ⇌ (3R)-3-Isopropenyl-6-oxoheptanoate  (periplasm)

149. rxn04243
   NAD+ + (1R,2R,4S)-Iso-dihydrocarveol ⇌ H+ + NADH + (1R,4S)-Iso-dihydrocarvone  (periplasm)

150. rxn04245
   NAD+ + (1R,2S,4S)- Neoiso-dihydrocarveol ⇌ H+ + NADH + (1R,4S)-Iso-dihydrocarvone  (periplasm)

151. rxn04247
   (1R,4S)-Iso-dihydrocarvone ⇌ (1S,4S)-Dihydrocarvone  (periplasm)

152. rxn04249
   NAD+ + (1S,2S,4S)-Dihydrocarveol ⇌ H+ + NADH + (1S,4S)-Dihydrocarvone  (periplasm)

153. rxn04251
   NAD+ + (1S,2R,4S)-Neo-dihydrocarveol ⇌ H+ + NADH + (1S,4S)-Dihydrocarvone  (periplasm)

154. rxn04255
   H+ + O2 + NADPH + (1S,4S)-Dihydrocarvone ⇌ H2O + NADP+ + (3S,6S)-6-Isopropenyl-3-methyl-2-oxo-oxepanone  (periplasm)

155. rxn04259
   H2O + (3S,6S)-6-Isopropenyl-3-methyl-2-oxo-oxepanone ⇌ (5S)-6-Hydroxy-5-isopropenyl-2-methylhexanoate  (periplasm)

156. rxn04253
   H+ + O2 + NADPH + (1R,4S)-Iso-dihydrocarvone ⇌ H2O + NADP+ + (4S,7R)-4-Isopropenyl-7-methyl-2-oxo-oxepanone  (periplasm)

157. 4-isopropenyl-7-methyloxepan-2-one lactonohydrolase
   H2O + (4S,7R)-4-Isopropenyl-7-methyl-2-oxo-oxepanone ⇌ (3S)-6-Hydroxy-3-isopropenyl-heptanoate  (periplasm)

158. rxn04261
   (3S)-6-Hydroxy-3-isopropenyl-heptanoate ⇌ (3S)-3-Isopropenyl-6-oxoheptanoate  (periplasm)

159. rxn04263
   (3S)-3-Isopropenyl-6-oxoheptanoate ⇌ (3S)-3-Isopropenyl-6-oxoheptanoyl-CoA  (periplasm)

160. R09391
   (3S,6S)-3-isopropenyl-4-hydroxy-hexano-6-lactone ⇌ (3S)-3-Isopropenyl-6-oxoheptanoate  (periplasm)

161. rxn04238
   H2O + 4-Isopropenyl-2-oxy-cyclohexanecarboxyl-CoA ⇌ 3-Isopropenylpimelyl-CoA  (periplasm)

162. rxn04240
   (4R,6R)-cis-Carveol ⇌ Carvol  (periplasm)

163. rxn04241
   (4S,6S)-cis-Carveol ⇌ (+)-(4S)-carvone  (periplasm)

164. (+)-limonene,NADH:oxygen oxidoreductase
   H+ + O2 + NADH + (+)-Limonene ⇌ H2O + NAD+ + Limonene oxide  (periplasm)

165. limonene-1,2-epoxide hydrolase
   H2O + Limonene oxide ⇌ Limonene-1,2-diol  (periplasm)

166. limonene-1,2-diol:(acceptor) 2-oxidoreductase
   NAD+ + Limonene-1,2-diol ⇌ H+ + NADH + (1S,4R)-1-Hydroxy-2-oxolimonene  (periplasm)

167. (1S,4R)-1-hydroxy-2-oxolimonene, NADPH:oxygen oxidoreductase
   H+ + O2 + NADPH + (1S,4R)-1-Hydroxy-2-oxolimonene ⇌ H2O + NADP+ + (4R)-7-Hydroxy-4-isopropenyl-7-methyl-2-oxo-oxepanone  (periplasm)

168. limonene,NADPH:oxygen oxidoreductase
   H+ + O2 + NADPH + (+)-Limonene ⇌ H2O + NADP+ + Limonene oxide  (periplasm)

169. alpha-Pinene monooxygenase
   2 H+ + O2 + 2 e- + (+-)-2-pinene ⇌ H2O + Pinocarveol  (periplasm)

170. Pinocarveol dehydrogenase
   Pinocarveol ⇌ H+ + Pinocarvone  (periplasm)

171. alpha-Pinene monooxygenase
   H+ + O2 + NADH + (+-)-2-pinene ⇌ H2O + NAD+ + Alpha-Pinene-oxide  (periplasm)

172. alpha-Pinene-oxide lyase (decyclizing)
   Alpha-Pinene-oxide ⇌ cis-2-Methyl-5-isopropylhexa-2,5-dienal  (periplasm)

173. cis-2-Methyl-5-isopropylhexa-2,5-dienal dehydrogenase
   H2O + NAD+ + cis-2-Methyl-5-isopropylhexa-2,5-dienal ⇌ H+ + NADH + cis-2-Methyl-5-isopropylhexa-2,5-dienoic acid  (periplasm)

174. cis-2-Methyl-5-isopropylhexa-2,5-dienoate-CoA ligase
   ATP C10H12N5O13P3 + CoA + cis-2-Methyl-5-isopropylhexa-2,5-dienoic acid ⇌ AMP C10H12N5O7P + Diphosphate + Cis-2-Methyl-5-isopropylhexa-2,5-dienoyl-CoA  (periplasm)

175. cis-2-Methyl-5-isopropylhexa-2,5-dienoyl-CoA hydro-lyase
   H2O + Cis-2-Methyl-5-isopropylhexa-2,5-dienoyl-CoA ⇌ 3-Hydroxy-2,6-dimethyl-5-methylene-heptanoyl-CoA  (periplasm)

176. trans-2-Methyl-5-isopropylhexa-2,5-dienoyl-CoA hydro-lyase
   H2O + Trans-2-Methyl-5-isopropylhexa-2,5-dienoyl-CoA ⇌ 3-Hydroxy-2,6-dimethyl-5-methylene-heptanoyl-CoA  (periplasm)

177. 3-Hydroxy-2,6-dimethyl-5-methylene-heptanoyl-CoA dehydrogenase
   NAD+ + 3-Hydroxy-2,6-dimethyl-5-methylene-heptanoyl-CoA ⇌ H+ + NADH + 2,6-Dimethyl-5-methylene-3-oxo-heptanoyl-CoA  (periplasm)

178. 2,6-Dimethyl-5-methylene-3-oxo-heptanoyl-CoA C-acetyltransferase
   CoA + 2,6-Dimethyl-5-methylene-3-oxo-heptanoyl-CoA ⇌ Propanoyl-CoA + 3-Isopropylbut-3-enoyl-CoA  (periplasm)

179. 3-Isopropylbut-3-enoyl-CoA thioesterase
   H2O + 3-Isopropylbut-3-enoyl-CoA ⇌ CoA + 3-Isopropylbut-3-enoic acid  (periplasm)

180. trans-2-Methyl-5-isopropylhexa-2,5-dienal dehydrogenase
   H2O + NAD+ + trans-2-Methyl-5-isopropylhexa-2,5-dienal ⇌ H+ + NADH + trans-2-Methyl-5-isopropylhexa-2,5-dienoic acid  (periplasm)

181. trans-2-Methyl-5-isopropylhexa-2,5-dienoate-CoA ligase
   ATP C10H12N5O13P3 + CoA + trans-2-Methyl-5-isopropylhexa-2,5-dienoic acid ⇌ AMP C10H12N5O7P + Diphosphate + Trans-2-Methyl-5-isopropylhexa-2,5-dienoyl-CoA  (periplasm)

182. (S)-limonene,NADH:oxygen oxidoreductase
   H+ + O2 + NADH + Limonene ⇌ H2O + NAD+ + (4S)-Limonene-1,2-epoxide  (periplasm)

183. limonene-1,2-epoxide hydrolase
   H2O + (4S)-Limonene-1,2-epoxide ⇌ (1R,2R,4S)-1-methyl-4-(prop-1-en-2-yl)cyclohexane-1,2-diol  (periplasm)

184. (1R,2R,4S)-menth-8-ene-1,2-diol:NAD+ 2-oxidoreductase
   NAD+ + (1R,2R,4S)-1-methyl-4-(prop-1-en-2-yl)cyclohexane-1,2-diol ⇌ H+ + NADH + (1R,4S)-1-Hydroxy-2-oxolimonene  (periplasm)

185. (1R,4S)-1-hydroxymenth-8-en-2-one,NADPH:oxygen oxidoreductase
   H+ + O2 + NADPH + (1R,4S)-1-Hydroxy-2-oxolimonene ⇌ H2O + NADP+ + (3S,6S)-3-isopropenyl-4-hydroxy-hexano-6-lactone  (periplasm)

186. (S)-limonene,NADPH:oxygen oxidoreductase
   H+ + O2 + NADPH + Limonene ⇌ H2O + NADP+ + (4S)-Limonene-1,2-epoxide  (periplasm)

Subsystem: Limonene and pinene degradation